A KEGG organism pathway
Organism: Devosia sp. I507 (Prokaryotes > Bacteria > Alphaproteobacteria > Devosia)
The steps and any description are KEGG's general ones. This genome's genes are matched to them by orthology.

## Genes
C4375_16820: DNA-directed RNA polymerase subunit alpha [K03040; EC 2.7.7.6]
rpoB (C4375_16660): DNA-directed RNA polymerase subunit beta [K03043; EC 2.7.7.6]
rpoC (C4375_16665): DNA-directed RNA polymerase subunit beta' [K03046; EC 2.7.7.6]
rpoZ (C4375_04120): DNA-directed RNA polymerase subunit omega [K03060; EC 2.7.7.6]
C4375_19345: DNA-directed RNA polymerase subunit omega [K03060; EC 2.7.7.6]

Name of this pathway: RNA polymerase - Devosia sp. I507
KEGG pathway dei03020
Class: Genetic Information Processing > Transcription
